De Novo Triacylglycerol Biosynthesis TG(20:0/i-19:0/16:0) (SMP0034278, PW035180)

Organism: Homo sapiens
Category: Metabolite Pathway / Metabolic

Description
A triglyceride (TG, triacylglycerol, TAG, or triacylglyceride) is an ester derived from glycerol and three fatty acids. Triglycerides are the main constituents of body fat in humans and other animals, as well as vegetable fat. They are also present in the blood to enable the bidirectional transference of adipose fat and blood glucose from the liver, and are a major component of human skin oils. (Wikipedia) De novo biosynthesis of triglycerides is also known as the phosphatidic acid pathway, and it is mainly associated with the liver and adipose tissue. All membrane-localized enzymes are coloured dark green in the image. First, dihydroxyacetone phosphate (or glycerone phosphate) from glycolysis is used by the cytosolic enzyme glycerol-3-phosphate dehydrogenase [NAD(+)] to synthesize sn-glycerol 3-phosphate. Second, the mitochondrial outer membrane enzyme glycerol-3-phosphate acyltransferase esterifies an acyl-group to the sn-1 position of sn-glycerol 3-phosphate to form 1-acyl-sn-glycerol 3-phosphate (lysophosphatidic acid or LPA). The next three steps are localized to the endoplasmic reticulum membrane. The enzyme 1-acyl-sn-glycerol-3-phosphate acyltransferase converts LPA into phosphatidic acid (1,2-diacyl-sn-glycerol 3-phosphate) by esterifying an acyl-group to the sn-2 position of the glycerol backbone. Next, magnesium-dependent phosphatidate phosphatase catalyzes the conversion of phosphatidic acid into diacylglycerol. Last, the enzyme diacylglycerol O-acyltransferase synthesizes triacylglycerol from diacylglycerol and a fatty acyl-CoA.

Proteins
Glycerol-3-phosphate acyltransferase 1, mitochondrial (GPAM, Q9HCL2); Glycerol-3-phosphate dehydrogenase [NAD(+)], cytoplasmic (GPD1, P21695); 1-acyl-sn-glycerol-3-phosphate acyltransferase alpha (AGPAT1, Q99943); Diacylglycerol O-acyltransferase 1 (DGAT1, O75907); Phosphatidate phosphatase LPIN1 (LPIN1, Q14693)

Metabolites
Coenzyme A; DG(20:0/i-19:0/0:0); Dihydroxyacetone phosphate; Eicosanoyl-CoA; Glycerol 3-phosphate; Hydrogen Ion; Isononadecanoyl-CoA; LPA(20:0/0:0); NAD; NADH; PA(20:0/i-19:0); Palmityl-CoA; Phosphate; TG(20:0/i-19:0/16:0); Water

Reactions
1. NADH + Dihydroxyacetone phosphate + Hydrogen Ion => NAD + Glycerol 3-phosphate; catalyst: Glycerol-3-phosphate dehydrogenase [NAD(+)], cytoplasmic (GPD1)
2. Eicosanoyl-CoA + Glycerol 3-phosphate => Coenzyme A + LPA(20:0/0:0); catalyst: Glycerol-3-phosphate acyltransferase 1, mitochondrial (GPAM)
3. LPA(20:0/0:0) + Isononadecanoyl-CoA => Coenzyme A + PA(20:0/i-19:0); catalyst: 1-acyl-sn-glycerol-3-phosphate acyltransferase alpha (AGPAT1)
4. PA(20:0/i-19:0) + Water => Phosphate + DG(20:0/i-19:0/0:0); catalyst: Phosphatidate phosphatase LPIN1 (LPIN1)
5. Palmityl-CoA + DG(20:0/i-19:0/0:0) => Coenzyme A + TG(20:0/i-19:0/16:0); catalyst: Diacylglycerol O-acyltransferase 1 (DGAT1)

Linked pathways
Glycolysis via Dihydroxyacetone phosphate

References
PMID 18238778, PMID 21873652, PMID 16214399, PMID 8944226, PMID 24549054, PMID 7772607, PMID 14702039, PMID 17974005